A KEGG organism pathway
Organism: Herbaspirillum sp. DW155 (Prokaryotes > Bacteria > Betaproteobacteria > Herbaspirillum)
Projected from a reference pathway through KEGG orthologs, so not all of it need apply to this organism.

Reaction sequence 1 (genes listed for only part of it):
1) L-Glutamate => 4-Aminobutanoate. Reaction R00261. No gene is listed for this step.
2) 4-Aminobutanoate <=> Succinate semialdehyde. 4-Aminobutanoate + 2-Oxoglutarate <=> Succinate semialdehyde + L-Glutamate (R01648, EC 2.6.1.19). Catalysed by 4-aminobutyrate aminotransferase: HBDW_08910.
3) Succinate semialdehyde => Succinate. Succinate semialdehyde + NAD+ + H2O <=> Succinate + NADH + H+ (R00713, EC 1.2.1.16). Catalysed by succinate-semialdehyde dehydrogenase / glutarate-semialdehyde dehydrogenase: gabD (HBDW_08860), HBDW_09440, HBDW_13390, HBDW_22260, HBDW_25060. Alternatively: Succinate semialdehyde + NADP+ + H2O <=> Succinate + NADPH + H+ (R00714, EC 1.2.1.16, 1.2.1.79). Catalysed by succinate-semialdehyde dehydrogenase / glutarate-semialdehyde dehydrogenase: gabD, HBDW_09440, HBDW_13390, HBDW_22260, HBDW_25060.

Reaction sequence 2 (genes listed for only part of it):
1) Acetyl-CoA <=> Acetoacetyl-CoA. 2 Acetyl-CoA <=> CoA + Acetoacetyl-CoA (R00238, EC 2.3.1.16, 2.3.1.9). Catalysed by acetyl-CoA C-acetyltransferase: HBDW_02090, HBDW_39040, HBDW_40980; acetyl-CoA acyltransferase: HBDW_09700.
2) Acetoacetyl-CoA + Acetyl-CoA => (S)-3-Hydroxy-3-methylglutaryl-CoA. Reaction R01978. No gene is listed for this step.
3) (S)-3-Hydroxy-3-methylglutaryl-CoA => Acetoacetate + Acetyl-CoA. (S)-3-Hydroxy-3-methylglutaryl-CoA <=> Acetyl-CoA + Acetoacetate (R01360, EC 4.1.3.4). Catalysed by hydroxymethylglutaryl-CoA lyase: HBDW_48260.
4) Acetoacetate <=> (R)-3-Hydroxybutanoate. (R)-3-Hydroxybutanoate + NAD+ <=> Acetoacetate + NADH + H+ (R01361, EC 1.1.1.30). Catalysed by 3-hydroxybutyrate dehydrogenase: HBDW_10940.
5) From the product of step 3: Acetoacetate => Acetone. Reaction R01366. No gene is listed for this step.

Further reactions:
- Succinate <=> Fumarate. Quinone + Succinate <=> Hydroquinone + Fumarate (R02164, EC 1.3.5.1). Catalysed by succinate dehydrogenase flavoprotein subunit: sdhA (HBDW_30930); succinate dehydrogenase iron-sulfur subunit: HBDW_30920; succinate dehydrogenase cytochrome b subunit: sdhC (HBDW_30950); succinate dehydrogenase membrane anchor subunit: sdhD (HBDW_30940).
- (R)-Malate <=> Pyruvate. (R)-Malate + NAD+ <=> Pyruvate + CO2 + NADH + H+ (R00215, EC 1.1.1.83). Catalysed by tartrate dehydrogenase/decarboxylase / D-malate dehydrogenase: HBDW_13660, HBDW_34350.
- Pyruvate => (S)-2-Acetolactate. (S)-2-Acetolactate + CO2 <=> 2 Pyruvate (R00226, EC 2.2.1.6). Catalysed by acetolactate synthase I/II/III large subunit: HBDW_16020, HBDW_23840; acetolactate synthase I/III small subunit: ilvN (HBDW_16030).
- (S)-2-Acetolactate => (R)-Acetoin. (S)-2-Acetolactate <=> (R)-Acetoin + CO2 (R02948, EC 4.1.1.5). Catalysed by acetolactate decarboxylase: budA (HBDW_23850).
- Crotonoyl-CoA <=> (S)-3-Hydroxybutanoyl-CoA. (S)-3-Hydroxybutanoyl-CoA <=> Crotonoyl-CoA + H2O (R03026, EC 4.2.1.17). Catalysed by enoyl-CoA hydratase: HBDW_39900.
- (S)-3-Hydroxybutanoyl-CoA <=> Acetoacetyl-CoA. (S)-3-Hydroxybutanoyl-CoA + NAD+ <=> Acetoacetyl-CoA + NADH + H+ (R01975, EC 1.1.1.35). Catalysed by 3-hydroxyacyl-CoA dehydrogenase: HBDW_02160, HBDW_09710.
- (S)-3-Hydroxybutanoyl-CoA <=> Acetoacetyl-CoA. (S)-3-Hydroxybutanoyl-CoA + NADP+ <=> Acetoacetyl-CoA + NADPH + H+ (R01976, EC 1.1.1.157). Catalysed by 3-hydroxybutyryl-CoA dehydrogenase: HBDW_42670.
- (R)-3-Hydroxybutanoyl-CoA <=> Acetoacetyl-CoA. (R)-3-Hydroxybutanoyl-CoA + NADP+ <=> Acetoacetyl-CoA + NADPH + H+ (R01977, EC 1.1.1.36). Catalysed by acetoacetyl-CoA reductase: HBDW_31210.
- (R)-3-Hydroxybutanoyl-CoA <=> Poly-beta-hydroxybutyrate. n (R)-3-Hydroxybutanoyl-CoA <=> Poly-beta-hydroxybutyrate + n CoA (R04254, EC 2.3.1.304). Catalysed by poly[(R)-3-hydroxyalkanoate] polymerase subunit PhaC: phaC (HBDW_31220).
- Poly-beta-hydroxybutyrate <=> (R)-3-((R)-3-Hydroxybutanoyloxy)butanoate. Poly-beta-hydroxybutyrate + H2O <=> Poly[(R)-3-hydroxybutanoate]x + (R)-3-((R)-3-Hydroxybutanoyloxy)butanoate (R05118, EC 3.1.1.75). Catalysed by poly(3-hydroxybutyrate) depolymerase: phaZ (HBDW_06180), phaZ (HBDW_15080).
- 4-Hydroxybutanoic acid <=> Succinate semialdehyde. 4-Hydroxybutanoic acid + NAD+ <=> Succinate semialdehyde + NADH + H+ (R01644, EC 1.1.1.61). Catalysed by 4-hydroxybutyrate dehydrogenase: HBDW_01450.
- Succinyl-CoA <=> Succinate. Succinyl-CoA + Acetate <=> Acetyl-CoA + Succinate (R10343, EC 2.8.3.18). Catalysed by succinyl-CoA:acetate CoA-transferase: HBDW_00380.

Other genes on the map:
- HBDW_47680: CoA transferase subunit
- HBDW_47670: 3-oxoacid CoA-transferase subunit

The pathway described above: Butanoate metabolism - Herbaspirillum sp. DW155
KEGG pathway hew00650
Class: Metabolism > Carbohydrate metabolism
